One subsystem of KBase model GCF_000747525.1, a genome-scale metabolic model of Sphingobacterium sp. ML3W: 5 reactions and 3 genes.
The model file names no subsystems; reactions are grouped by the subsystem or pathway that their identifiers have in BiGG, VMH, KEGG or MetaCyc, so a group may be only a fragment of its pathway.

- H2O + Bactoprenyl diphosphate -> Phosphate + 2 H+ + Undecaprenylphosphate in the cytosol. Undecaprenyl-diphosphate phosphohydrolase (EC 3.6.1.27), encoded by KO02_RS08395.
- Undecaprenylphosphate + UDPMurAc(oyl-L-Ala-D-gamma-Glu-L-Lys-D-Ala-D-Ala) <-> UMP + MurAc(oyl-L-Ala-D-gamma-Glu-L-Lys-D-Ala-D-Ala)-diphospho- undecaprenol in the cytosol. UDPMurAc(oyl-L-Ala-D-gamma-Glu-L-Lys-D-Ala-D-Ala):undecaprenyl-phosphate phospho-N-acetylmuramoyl-pentapeptide-transferase (EC 2.7.8.13), encoded by KO02_RS04400.
- Undecaprenylphosphate + UDP-N-acetylmuramoyl-L-alanyl-D-glutamyl-6-carboxy-L-lysyl-D-alanyl- D-alanine <-> UMP + Undecaprenyl-diphospho-N-acetylmuramoyl-L-alanyl-D-glutamyl-meso-2-6-diaminopimeloyl-D-alanyl-D-alanine in the cytosol. UDP-N-acetylmuramoyl-L-alanyl-gamma-D-glutamyl-meso-2,6-diaminopimeloyl-D-alanyl-D-alanine:undecaprenyl-phosphate phospho-N-acetylmuramoyl-pentapeptide-transferase (EC 2.7.8.13), encoded by KO02_RS04400.
- UDP-N-acetylglucosamine + Undecaprenyl-diphospho-N-acetylmuramoyl-L-alanyl-D-glutamyl-meso-2-6-diaminopimeloyl-D-alanyl-D-alanine <-> UDP + Undecaprenyl-diphospho-N-acetylmuramoyl--N-acetylglucosamine-L-ala-D-glu-meso-2-6-diaminopimeloyl-D-ala-D-ala in the cytosol. UDP-N-acetyl-D-glucosamine:undecaprenyl-diphospho-N-acetylmuramoyl-L-alanyl-gamma-D-glutamyl-meso-2,6-diaminopimeloyl-D-alanyl-D-alanine 4-beta-N-acetylglucosaminlytransferase (EC 2.4.1.227), encoded by KO02_RS04415.
- UDP-N-acetylglucosamine + MurAc(oyl-L-Ala-D-gamma-Glu-L-Lys-D-Ala-D-Ala)-diphospho- undecaprenol <-> UDP + Undecaprenyl-diphospho-N-acetylmuramoyl-(N-acetylglucosamine)-L-alanyl-gamma-D-glutamyl-L-lysyl-D-alanyl-D-alanine in the cytosol. UDP-N-acetyl-D-glucosamine:N-acetyl-alpha-D-muramyl(oyl-L-Ala-gamma-D-Glu-L-Lys-D-Ala-D-Ala)-diphosphoundecaprenol 4-beta-N-acetylglucosaminlytransferase (EC 2.4.1.227), encoded by KO02_RS04415.

Subsystem: Peptidoglycan biosynthesis